Methane metabolism in Thermosphaera aggregans (strain DSM 11486 / M11TL)
Subsystem of Path2Models BMID000000140314, a genome-scale metabolic model of Thermosphaera aggregans (strain DSM 11486 / M11TL). It holds 23 reactions and 46 genes.
The model assigns no subsystems; reactions are grouped by the KEGG pathway of their KEGG reaction, so a group may be only a fragment of its pathway. Arrows are two-way because the pipeline did not curate directions.

1. D-fructose-1,6-bisphosphate D-glyceraldehyde-3-phosphate-lyase (glycerone-phosphate-forming) (MNXR2184_i), EC 4.1.2.13
   D-fructofuranose 1,6-bisphosphate(4-) <-> D-glyceraldehyde 3-phosphate + glycerone phosphate  (intracellular)
   Genes: fba [Tagg_0554] or fbp [Tagg_1241] or MetaCyc_GHBI_564_MONOMER

2. D-Fructose-1,6-bisphosphate 1-phosphohydrolase (MNXR39683_i), EC 3.1.3.11
   H2O + D-fructofuranose 1,6-bisphosphate(4-) <-> beta-D-fructofuranose 6-phosphate(2-) + phosphate  (intracellular)
   Genes: fbp [Tagg_1241] or MetaCyc_GHBI_1282_MONOMER

3. D-arabino-hex-3-ulose-6-phosphate isomerase (MNXR36673_i), EC 5.3.1.27
   beta-D-fructofuranose 6-phosphate(2-) <-> D-arabino-hex-3-ulose 6-phosphate(2-)  (intracellular)
   Genes: hxlB [Tagg_0275] or MetaCyc_GHBI_284_MONOMER

4. D-arabino-hex-3-ulose-6-phosphate formaldehyde-lyase (D-ribulose-5-phosphate-forming) (MNXR5933_i), EC 4.1.2.-, 4.1.2.43
   D-ribulose 5-phosphate(2-) + formaldehyde <-> D-arabino-hex-3-ulose 6-phosphate(2-)  (intracellular)
   Genes: TAGG_RS05340 [Tagg_1068]

5. ATP:D-fructose-6-phosphate 1-phosphotransferase (MNXR39694_i), EC 2.7.1.11
   H(+) + D-fructofuranose 1,6-bisphosphate(4-) + ADP <-> ATP + beta-D-fructofuranose 6-phosphate(2-)  (intracellular)
   Genes: fbp [Tagg_1241] or MetaCyc_GHBI_563_MONOMER

6. O-phospho-L-serine phosphohydrolase (MNXR4486_i), EC 3.1.3.2, 3.1.3.26, 3.1.3.3, 3.1.3.8
   H2O + O-phospho-L-serine <-> L-serine + phosphate  (intracellular)
   Genes: TAGG_RS05465 [Tagg_1093] or MetaCyc_GHBI_1121_MONOMER

7. 5,10-Methylenetetrahydrofolate:glycine hydroxymethyltransferase (MNXR2619_i), EC 2.1.2.1
   (6R)-5,10-methylenetetrahydrofolate + H2O + glycine <-> L-serine + (6S)-5,6,7,8-tetrahydrofolate  (intracellular)
   Genes: glyA [Tagg_0406] or gcvT [Tagg_0407] or MetaCyc_GHBI_416_MONOMER

8. 5,10-methylenetetrahydromethanopterin:glycine hydroxymethyltransferase (MNXR18595_i), EC 2.1.2.-, 2.1.2.1
   H2O + glycine + 5,10-methylenetetrahydromethanopterin(3-) <-> L-serine + 5,6,7,8-tetrahydromethanopterin(3-)  (intracellular)
   Genes: glyA [Tagg_0406]

9. carbon monoxide dehydrogenase/acetyl-CoA synthase (CODH/ACS) (MNXR18594_i), EC 1.2.7.4, 1.2.99.2, 2.1.1.245, 2.3.1.-, 2.3.1.169
   H(+) + acetyl-CoA(4-) + 5,6,7,8-tetrahydromethanopterin(3-) <-> CoA + 5-methyl-5,6,7,8-tetrahydromethanopterin + carbon monoxide(1+)  (intracellular)
   Genes: TAGG_RS01215 [Tagg_0237] or TAGG_RS01220 [Tagg_0238]

10. carbon-monoxide,water:ferredoxin oxidoreductase (MNXR8397_i), EC 1.2.7.4
   CO(2) + reduced ferredoxin <-> oxidized ferredoxin + H2O + carbon monoxide(1+)  (intracellular)
   Genes: TAGG_RS01215 [Tagg_0237] or TAGG_RS01220 [Tagg_0238]

11. pyruvate:ferredoxin 2-oxidoreductase (CoA-acetylating) (MNXR56605_i), EC 1.2.7.-, 1.2.7.1
   H(+) + CO(2) + reduced ferredoxin + acetyl-CoA(4-) <-> CoA + oxidized ferredoxin + pyruvate  (intracellular)
   Genes: TAGG_RS01945 [Tagg_0386] or porA [Tagg_0387] or TAGG_RS01955 [Tagg_0388] or TAGG_RS01960 [Tagg_0389] or TAGG_RS04095 [Tagg_0826] or TAGG_RS04100 [Tagg_0827] or TAGG_RS04105 [Tagg_0828] or TAGG_RS04110 [Tagg_0829] or lpdA [Tagg_0410] or MetaCyc_GHBI_234_MONOMER or MetaCyc_GHBI_398_MONOMER or MetaCyc_GHBI_402_MONOMER or MetaCyc_GHBI_840_MONOMER or MetaCyc_GHBI_1307_MONOMER or MetaCyc_GHBI_396_MONOMER or MetaCyc_GHBI_397_MONOMER or MetaCyc_GHBI_841_MONOMER

12. ATP:pyruvate,water phosphotransferase (MNXR4414_i), EC 2.7.9.2
   H2O + pyruvate + ATP <-> 2 H(+) + AMP + phosphoenolpyruvate + phosphate  (intracellular)
   Genes: ppsA [Tagg_0532] or pyk [Tagg_1237] or MetaCyc_GHBI_542_MONOMER

13. 2-phospho-D-glycerate hydro-lyase (phosphoenolpyruvate-forming) (MNXR1898_i), EC 4.2.1.11
   H2O + phosphoenolpyruvate <-> 2-phospho-D-glycerate  (intracellular)
   Genes: eno [Tagg_0174] or MetaCyc_GHBI_182_MONOMER

14. 2-Phospho-D-glycerate 2,3-phosphomutase (MNXR4195_i), EC 5.4.2.1, 5.4.2.4
   3-phospho-D-glycerate <-> 2-phospho-D-glycerate  (intracellular)
   Genes: TAGG_RS03250 [Tagg_0654] or MetaCyc_GHBI_664_MONOMER

15. ATP:(R)-glycerate 2-phosphotransferase (MNXR2757_i), EC 2.7.1.165, 2.7.1.31
   H(+) + 2-phospho-D-glycerate + ADP <-> D-glycerate + ATP  (intracellular)

16. phosphate:oxaloacetate carboxy-lyase (adding phosphate;phosphoenolpyruvate-forming) (MNXR4381_i), EC 4.1.1.31
   H(+) + oxaloacetate + phosphate <-> CO(2) + H2O + phosphoenolpyruvate  (intracellular)
   Genes: TAGG_RS00015 [Tagg_0003]

17. Formate:NAD+ oxidoreductase (MNXR2200_i), EC 1.2.1.2
   formate + NAD(+) <-> NADH(2-) + CO(2)  (intracellular)
   Genes: TAGG_RS03935 [Tagg_0793]

18. formate:NADP+ oxidoreductase (MNXR6148_i), EC 1.2.1.2, 1.2.1.43
   formate + NADP(+) <-> CO(2) + NADPH  (intracellular)
   Genes: TAGG_RS03935 [Tagg_0793]

19. 3-Phospho-D-glycerate:NAD+ 2-oxidoreductase (MNXR4184_i), EC 1.1.1.95
   H(+) + NADH(2-) + 3-phospho-hydroxypyruvate <-> 3-phospho-D-glycerate + NAD(+)  (intracellular)
   Genes: TAGG_RS05750 [Tagg_1146] or MetaCyc_GHBI_1178_MONOMER

20. (S)-malate:NAD+ oxidoreductase (MNXR3464_i), EC 1.1.1.299, 1.1.1.37, 1.1.1.38
   H(+) + NADH(2-) + oxaloacetate <-> NAD(+) + (S)-malate  (intracellular)

21. L-Serine:glyoxylate aminotransferase (MNXR5465_i), EC 2.6.1.45
   L-serine + glyoxylate <-> glycine + 3-hydroxypyruvate  (intracellular)
   Genes: glyA [Tagg_0406]

22. Acetate:CoA ligase (AMP-forming) (MNXR453_i), EC 6.2.1.1
   diphosphate(3-) + AMP + acetyl-CoA(4-) <-> CoA + acetate + ATP  (intracellular)
   Genes: TAGG_RS00740 [Tagg_0143] or acs [Tagg_0726]

23. 3-Phosphoserine:2-oxoglutarate aminotransferase (MNXR32268_i), EC 2.6.1.52
   2-oxoglutarate + O-phospho-L-serine <-> 3-phospho-hydroxypyruvate + L-glutamate  (intracellular)
   Genes: MetaCyc_GHBI_1177_MONOMER

Genes: fba, fbp, MetaCyc_GHBI_564_MONOMER, eno, MetaCyc_GHBI_182_MONOMER, TAGG_RS03250, MetaCyc_GHBI_664_MONOMER, MetaCyc_GHBI_1282_MONOMER, TAGG_RS01945, porA, TAGG_RS01955, TAGG_RS01960, TAGG_RS04095, TAGG_RS04100, TAGG_RS04105, TAGG_RS04110, lpdA, MetaCyc_GHBI_234_MONOMER, MetaCyc_GHBI_398_MONOMER, MetaCyc_GHBI_402_MONOMER, MetaCyc_GHBI_840_MONOMER, MetaCyc_GHBI_1307_MONOMER, MetaCyc_GHBI_396_MONOMER, MetaCyc_GHBI_397_MONOMER, MetaCyc_GHBI_841_MONOMER, TAGG_RS05340, hxlB, MetaCyc_GHBI_284_MONOMER, TAGG_RS05750, MetaCyc_GHBI_1178_MONOMER, TAGG_RS05465, MetaCyc_GHBI_1121_MONOMER, glyA, gcvT, MetaCyc_GHBI_416_MONOMER, ppsA, pyk, MetaCyc_GHBI_542_MONOMER, TAGG_RS03935, TAGG_RS01215, TAGG_RS01220, TAGG_RS00015, TAGG_RS00740, acs, MetaCyc_GHBI_563_MONOMER, MetaCyc_GHBI_1177_MONOMER